modelKMX_BGL (edkerk/pcSecYeastSpecies): Reactions with no subsystem (part 88 of 113)
Organism: an organism or community that the file does not name
17128 reactions and 738 genes.

- 3685 ATP + 7370 H2O + 3685 GTP + 81 Val-tRNA(Val) + 68 Ile-tRNA(Ile) + 149 Leu-tRNA(Leu) + 14 Trp-tRNA(Trp) + 36 Met-tRNA(Met) + 6 Cys-tRNA(Cys) + 26 His-tRNA(His) + 40 Tyr-tRNA(Tyr) + 130 Ala-tRNA(Ala) + 112 Asn-tRNA(Asn) + 176 Gln-tRNA(Gln) + 90 Gly-tRNA(Gly) + 109 Lys-tRNA(Lys) + 77 Phe-tRNA(Phe) + 190 Pro-tRNA(Pro) + 184 Ser-tRNA(Ser) + 105 Thr-tRNA(Thr) + 85 Asp-tRNA(Asp) + 57 s_0428 + 107 s_0748 -> 7370 H+ + 3685 ADP + 7370 phosphate + 3685 GDP + 81 tRNA(Val), cytoplasmic + 68 tRNA(Ile), cytoplasmic + 149 tRNA(Leu), cytoplasmic + 14 tRNA(Trp), cytoplasmic + 36 tRNA(Met), cytoplasmic + 6 tRNA(Cys), cytoplasmic + 26 tRNA(His), cytoplasmic + 40 tRNA(Tyr), cytoplasmic + 130 tRNA(Ala), cytoplasmic + 112 tRNA(Asn), cytoplasmic + 176 tRNA(Gln), cytoplasmic + 90 tRNA(Gly), cytoplasmic + 109 tRNA(Lys), cytoplasmic + 77 tRNA(Phe), cytoplasmic + 190 tRNA(Pro), cytoplasmic + 184 tRNA(Ser), cytoplasmic + 105 tRNA(Thr), cytoplasmic + 85 tRNA(Asp), cytoplasmic + KLMA 50368 peptide + 57 s_1583 + 107 s_1591 in the cytoplasm. r_KLMA_50368_peptide_translation, no gene assigned.
- 1319 ATP + 2638 H2O + 1319 GTP + 26 Val-tRNA(Val) + 43 Ile-tRNA(Ile) + 58 Leu-tRNA(Leu) + 11 Trp-tRNA(Trp) + 23 Met-tRNA(Met) + 9 Cys-tRNA(Cys) + 20 His-tRNA(His) + 21 Tyr-tRNA(Tyr) + 22 Ala-tRNA(Ala) + 44 Asn-tRNA(Asn) + 21 Gln-tRNA(Gln) + 44 Gly-tRNA(Gly) + 49 Lys-tRNA(Lys) + 37 Phe-tRNA(Phe) + 29 Pro-tRNA(Pro) + 59 Ser-tRNA(Ser) + 29 Thr-tRNA(Thr) + 46 Asp-tRNA(Asp) + 25 s_0428 + 43 s_0748 -> 2638 H+ + 1319 ADP + 2638 phosphate + 1319 GDP + 26 tRNA(Val), cytoplasmic + 43 tRNA(Ile), cytoplasmic + 58 tRNA(Leu), cytoplasmic + 11 tRNA(Trp), cytoplasmic + 23 tRNA(Met), cytoplasmic + 9 tRNA(Cys), cytoplasmic + 20 tRNA(His), cytoplasmic + 21 tRNA(Tyr), cytoplasmic + 22 tRNA(Ala), cytoplasmic + 44 tRNA(Asn), cytoplasmic + 21 tRNA(Gln), cytoplasmic + 44 tRNA(Gly), cytoplasmic + 49 tRNA(Lys), cytoplasmic + 37 tRNA(Phe), cytoplasmic + 29 tRNA(Pro), cytoplasmic + 59 tRNA(Ser), cytoplasmic + 29 tRNA(Thr), cytoplasmic + 46 tRNA(Asp), cytoplasmic + KLMA 50381 peptide + 25 s_1583 + 43 s_1591 in the cytoplasm. r_KLMA_50381_peptide_translation, no gene assigned.
- 867 ATP + 1734 H2O + 867 GTP + 27 Val-tRNA(Val) + 27 Ile-tRNA(Ile) + 35 Leu-tRNA(Leu) + 2 Trp-tRNA(Trp) + 9 Met-tRNA(Met) + 4 Cys-tRNA(Cys) + 13 His-tRNA(His) + 11 Tyr-tRNA(Tyr) + 35 Ala-tRNA(Ala) + 20 Asn-tRNA(Asn) + 10 Gln-tRNA(Gln) + 29 Gly-tRNA(Gly) + 34 Lys-tRNA(Lys) + 29 Phe-tRNA(Phe) + 26 Pro-tRNA(Pro) + 26 Ser-tRNA(Ser) + 17 Thr-tRNA(Thr) + 31 Asp-tRNA(Asp) + 12 s_0428 + 36 s_0748 -> 1734 H+ + 867 ADP + 1734 phosphate + 867 GDP + 27 tRNA(Val), cytoplasmic + 27 tRNA(Ile), cytoplasmic + 35 tRNA(Leu), cytoplasmic + 2 tRNA(Trp), cytoplasmic + 9 tRNA(Met), cytoplasmic + 4 tRNA(Cys), cytoplasmic + 13 tRNA(His), cytoplasmic + 11 tRNA(Tyr), cytoplasmic + 35 tRNA(Ala), cytoplasmic + 20 tRNA(Asn), cytoplasmic + 10 tRNA(Gln), cytoplasmic + 29 tRNA(Gly), cytoplasmic + 34 tRNA(Lys), cytoplasmic + 29 tRNA(Phe), cytoplasmic + 26 tRNA(Pro), cytoplasmic + 26 tRNA(Ser), cytoplasmic + 17 tRNA(Thr), cytoplasmic + 31 tRNA(Asp), cytoplasmic + KLMA 50384 peptide + 12 s_1583 + 36 s_1591 in the cytoplasm. r_KLMA_50384_peptide_translation, no gene assigned.
- 1859 ATP + 3718 H2O + 1859 GTP + 65 Val-tRNA(Val) + 61 Ile-tRNA(Ile) + 84 Leu-tRNA(Leu) + 13 Trp-tRNA(Trp) + 16 Met-tRNA(Met) + 8 Cys-tRNA(Cys) + 25 His-tRNA(His) + 38 Tyr-tRNA(Tyr) + 40 Ala-tRNA(Ala) + 53 Asn-tRNA(Asn) + 28 Gln-tRNA(Gln) + 50 Gly-tRNA(Gly) + 74 Lys-tRNA(Lys) + 51 Phe-tRNA(Phe) + 30 Pro-tRNA(Pro) + 78 Ser-tRNA(Ser) + 44 Thr-tRNA(Thr) + 56 Asp-tRNA(Asp) + 44 s_0428 + 71 s_0748 -> 3718 H+ + 1859 ADP + 3718 phosphate + 1859 GDP + 65 tRNA(Val), cytoplasmic + 61 tRNA(Ile), cytoplasmic + 84 tRNA(Leu), cytoplasmic + 13 tRNA(Trp), cytoplasmic + 16 tRNA(Met), cytoplasmic + 8 tRNA(Cys), cytoplasmic + 25 tRNA(His), cytoplasmic + 38 tRNA(Tyr), cytoplasmic + 40 tRNA(Ala), cytoplasmic + 53 tRNA(Asn), cytoplasmic + 28 tRNA(Gln), cytoplasmic + 50 tRNA(Gly), cytoplasmic + 74 tRNA(Lys), cytoplasmic + 51 tRNA(Phe), cytoplasmic + 30 tRNA(Pro), cytoplasmic + 78 tRNA(Ser), cytoplasmic + 44 tRNA(Thr), cytoplasmic + 56 tRNA(Asp), cytoplasmic + KLMA 50389 peptide + 44 s_1583 + 71 s_1591 in the cytoplasm. r_KLMA_50389_peptide_translation, no gene assigned.
- 871 ATP + 1742 H2O + 871 GTP + 39 Val-tRNA(Val) + 27 Ile-tRNA(Ile) + 40 Leu-tRNA(Leu) + 7 Trp-tRNA(Trp) + 4 Met-tRNA(Met) + 8 His-tRNA(His) + 20 Tyr-tRNA(Tyr) + 25 Ala-tRNA(Ala) + 23 Asn-tRNA(Asn) + 12 Gln-tRNA(Gln) + 22 Gly-tRNA(Gly) + 23 Lys-tRNA(Lys) + 28 Phe-tRNA(Phe) + 14 Pro-tRNA(Pro) + 40 Ser-tRNA(Ser) + 30 Thr-tRNA(Thr) + 27 Asp-tRNA(Asp) + 16 s_0428 + 30 s_0748 -> 1742 H+ + 871 ADP + 1742 phosphate + 871 GDP + 39 tRNA(Val), cytoplasmic + 27 tRNA(Ile), cytoplasmic + 40 tRNA(Leu), cytoplasmic + 7 tRNA(Trp), cytoplasmic + 4 tRNA(Met), cytoplasmic + 8 tRNA(His), cytoplasmic + 20 tRNA(Tyr), cytoplasmic + 25 tRNA(Ala), cytoplasmic + 23 tRNA(Asn), cytoplasmic + 12 tRNA(Gln), cytoplasmic + 22 tRNA(Gly), cytoplasmic + 23 tRNA(Lys), cytoplasmic + 28 tRNA(Phe), cytoplasmic + 14 tRNA(Pro), cytoplasmic + 40 tRNA(Ser), cytoplasmic + 30 tRNA(Thr), cytoplasmic + 27 tRNA(Asp), cytoplasmic + KLMA 50390 peptide + 16 s_1583 + 30 s_1591 in the cytoplasm. r_KLMA_50390_peptide_translation, no gene assigned.
- 741 ATP + 1482 H2O + 741 GTP + 27 Val-tRNA(Val) + 22 Ile-tRNA(Ile) + 39 Leu-tRNA(Leu) + 4 Trp-tRNA(Trp) + 10 Met-tRNA(Met) + 4 Cys-tRNA(Cys) + 10 His-tRNA(His) + 19 Tyr-tRNA(Tyr) + 22 Ala-tRNA(Ala) + 13 Asn-tRNA(Asn) + 11 Gln-tRNA(Gln) + 33 Gly-tRNA(Gly) + 22 Lys-tRNA(Lys) + 15 Phe-tRNA(Phe) + 18 Pro-tRNA(Pro) + 34 Ser-tRNA(Ser) + 24 Thr-tRNA(Thr) + 13 Asp-tRNA(Asp) + 14 s_0428 + 16 s_0748 -> 1482 H+ + 741 ADP + 1482 phosphate + 741 GDP + 27 tRNA(Val), cytoplasmic + 22 tRNA(Ile), cytoplasmic + 39 tRNA(Leu), cytoplasmic + 4 tRNA(Trp), cytoplasmic + 10 tRNA(Met), cytoplasmic + 4 tRNA(Cys), cytoplasmic + 10 tRNA(His), cytoplasmic + 19 tRNA(Tyr), cytoplasmic + 22 tRNA(Ala), cytoplasmic + 13 tRNA(Asn), cytoplasmic + 11 tRNA(Gln), cytoplasmic + 33 tRNA(Gly), cytoplasmic + 22 tRNA(Lys), cytoplasmic + 15 tRNA(Phe), cytoplasmic + 18 tRNA(Pro), cytoplasmic + 34 tRNA(Ser), cytoplasmic + 24 tRNA(Thr), cytoplasmic + 13 tRNA(Asp), cytoplasmic + KLMA 50396 peptide + 14 s_1583 + 16 s_1591 in the cytoplasm. r_KLMA_50396_peptide_translation, no gene assigned.
- 1161 ATP + 2322 H2O + 1161 GTP + 47 Val-tRNA(Val) + 30 Ile-tRNA(Ile) + 44 Leu-tRNA(Leu) + 8 Trp-tRNA(Trp) + 10 Met-tRNA(Met) + 13 Cys-tRNA(Cys) + 10 His-tRNA(His) + 16 Tyr-tRNA(Tyr) + 39 Ala-tRNA(Ala) + 22 Asn-tRNA(Asn) + 19 Gln-tRNA(Gln) + 31 Gly-tRNA(Gly) + 43 Lys-tRNA(Lys) + 28 Phe-tRNA(Phe) + 31 Pro-tRNA(Pro) + 52 Ser-tRNA(Ser) + 30 Thr-tRNA(Thr) + 36 Asp-tRNA(Asp) + 23 s_0428 + 48 s_0748 -> 2322 H+ + 1161 ADP + 2322 phosphate + 1161 GDP + 47 tRNA(Val), cytoplasmic + 30 tRNA(Ile), cytoplasmic + 44 tRNA(Leu), cytoplasmic + 8 tRNA(Trp), cytoplasmic + 10 tRNA(Met), cytoplasmic + 13 tRNA(Cys), cytoplasmic + 10 tRNA(His), cytoplasmic + 16 tRNA(Tyr), cytoplasmic + 39 tRNA(Ala), cytoplasmic + 22 tRNA(Asn), cytoplasmic + 19 tRNA(Gln), cytoplasmic + 31 tRNA(Gly), cytoplasmic + 43 tRNA(Lys), cytoplasmic + 28 tRNA(Phe), cytoplasmic + 31 tRNA(Pro), cytoplasmic + 52 tRNA(Ser), cytoplasmic + 30 tRNA(Thr), cytoplasmic + 36 tRNA(Asp), cytoplasmic + KLMA 50402 peptide + 23 s_1583 + 48 s_1591 in the cytoplasm. r_KLMA_50402_peptide_translation, no gene assigned.
- 481 ATP + 962 H2O + 481 GTP + 13 Val-tRNA(Val) + 13 Ile-tRNA(Ile) + 28 Leu-tRNA(Leu) + 2 Trp-tRNA(Trp) + 4 Met-tRNA(Met) + 3 Cys-tRNA(Cys) + 7 His-tRNA(His) + 12 Tyr-tRNA(Tyr) + 15 Ala-tRNA(Ala) + 12 Asn-tRNA(Asn) + 7 Gln-tRNA(Gln) + 8 Gly-tRNA(Gly) + 20 Lys-tRNA(Lys) + 13 Phe-tRNA(Phe) + 15 Pro-tRNA(Pro) + 15 Ser-tRNA(Ser) + 7 Thr-tRNA(Thr) + 19 Asp-tRNA(Asp) + 11 s_0428 + 16 s_0748 -> 962 H+ + 481 ADP + 962 phosphate + 481 GDP + 13 tRNA(Val), cytoplasmic + 13 tRNA(Ile), cytoplasmic + 28 tRNA(Leu), cytoplasmic + 2 tRNA(Trp), cytoplasmic + 4 tRNA(Met), cytoplasmic + 3 tRNA(Cys), cytoplasmic + 7 tRNA(His), cytoplasmic + 12 tRNA(Tyr), cytoplasmic + 15 tRNA(Ala), cytoplasmic + 12 tRNA(Asn), cytoplasmic + 7 tRNA(Gln), cytoplasmic + 8 tRNA(Gly), cytoplasmic + 20 tRNA(Lys), cytoplasmic + 13 tRNA(Phe), cytoplasmic + 15 tRNA(Pro), cytoplasmic + 15 tRNA(Ser), cytoplasmic + 7 tRNA(Thr), cytoplasmic + 19 tRNA(Asp), cytoplasmic + KLMA 50412 peptide + 11 s_1583 + 16 s_1591 in the cytoplasm. r_KLMA_50412_peptide_translation, no gene assigned.
- 1101 ATP + 2202 H2O + 1101 GTP + 29 Val-tRNA(Val) + 27 Ile-tRNA(Ile) + 34 Leu-tRNA(Leu) + 6 Trp-tRNA(Trp) + 11 Met-tRNA(Met) + 8 Cys-tRNA(Cys) + 21 His-tRNA(His) + 30 Tyr-tRNA(Tyr) + 34 Ala-tRNA(Ala) + 30 Asn-tRNA(Asn) + 25 Gln-tRNA(Gln) + 39 Gly-tRNA(Gly) + 33 Lys-tRNA(Lys) + 31 Phe-tRNA(Phe) + 38 Pro-tRNA(Pro) + 31 Ser-tRNA(Ser) + 33 Thr-tRNA(Thr) + 27 Asp-tRNA(Asp) + 23 s_0428 + 40 s_0748 -> 2202 H+ + 1101 ADP + 2202 phosphate + 1101 GDP + 29 tRNA(Val), cytoplasmic + 27 tRNA(Ile), cytoplasmic + 34 tRNA(Leu), cytoplasmic + 6 tRNA(Trp), cytoplasmic + 11 tRNA(Met), cytoplasmic + 8 tRNA(Cys), cytoplasmic + 21 tRNA(His), cytoplasmic + 30 tRNA(Tyr), cytoplasmic + 34 tRNA(Ala), cytoplasmic + 30 tRNA(Asn), cytoplasmic + 25 tRNA(Gln), cytoplasmic + 39 tRNA(Gly), cytoplasmic + 33 tRNA(Lys), cytoplasmic + 31 tRNA(Phe), cytoplasmic + 38 tRNA(Pro), cytoplasmic + 31 tRNA(Ser), cytoplasmic + 33 tRNA(Thr), cytoplasmic + 27 tRNA(Asp), cytoplasmic + KLMA 50419 peptide + 23 s_1583 + 40 s_1591 in the cytoplasm. r_KLMA_50419_peptide_translation, no gene assigned.
- 2205 ATP + 4410 H2O + 2205 GTP + 74 Val-tRNA(Val) + 65 Ile-tRNA(Ile) + 93 Leu-tRNA(Leu) + 23 Trp-tRNA(Trp) + 16 Met-tRNA(Met) + 13 Cys-tRNA(Cys) + 22 His-tRNA(His) + 34 Tyr-tRNA(Tyr) + 87 Ala-tRNA(Ala) + 48 Asn-tRNA(Asn) + 41 Gln-tRNA(Gln) + 60 Gly-tRNA(Gly) + 110 Lys-tRNA(Lys) + 46 Phe-tRNA(Phe) + 48 Pro-tRNA(Pro) + 66 Ser-tRNA(Ser) + 56 Thr-tRNA(Thr) + 63 Asp-tRNA(Asp) + 38 s_0428 + 99 s_0748 -> 4410 H+ + 2205 ADP + 4410 phosphate + 2205 GDP + 74 tRNA(Val), cytoplasmic + 65 tRNA(Ile), cytoplasmic + 93 tRNA(Leu), cytoplasmic + 23 tRNA(Trp), cytoplasmic + 16 tRNA(Met), cytoplasmic + 13 tRNA(Cys), cytoplasmic + 22 tRNA(His), cytoplasmic + 34 tRNA(Tyr), cytoplasmic + 87 tRNA(Ala), cytoplasmic + 48 tRNA(Asn), cytoplasmic + 41 tRNA(Gln), cytoplasmic + 60 tRNA(Gly), cytoplasmic + 110 tRNA(Lys), cytoplasmic + 46 tRNA(Phe), cytoplasmic + 48 tRNA(Pro), cytoplasmic + 66 tRNA(Ser), cytoplasmic + 56 tRNA(Thr), cytoplasmic + 63 tRNA(Asp), cytoplasmic + KLMA 50431 peptide + 38 s_1583 + 99 s_1591 in the cytoplasm. r_KLMA_50431_peptide_translation, no gene assigned.
- 633 ATP + 1266 H2O + 633 GTP + 31 Val-tRNA(Val) + 18 Ile-tRNA(Ile) + 30 Leu-tRNA(Leu) + 4 Trp-tRNA(Trp) + 12 Met-tRNA(Met) + 3 Cys-tRNA(Cys) + 4 His-tRNA(His) + 13 Tyr-tRNA(Tyr) + 20 Ala-tRNA(Ala) + 10 Asn-tRNA(Asn) + 12 Gln-tRNA(Gln) + 22 Gly-tRNA(Gly) + 16 Lys-tRNA(Lys) + 8 Phe-tRNA(Phe) + 11 Pro-tRNA(Pro) + 30 Ser-tRNA(Ser) + 30 Thr-tRNA(Thr) + 8 Asp-tRNA(Asp) + 19 s_0428 + 15 s_0748 -> 1266 H+ + 633 ADP + 1266 phosphate + 633 GDP + 31 tRNA(Val), cytoplasmic + 18 tRNA(Ile), cytoplasmic + 30 tRNA(Leu), cytoplasmic + 4 tRNA(Trp), cytoplasmic + 12 tRNA(Met), cytoplasmic + 3 tRNA(Cys), cytoplasmic + 4 tRNA(His), cytoplasmic + 13 tRNA(Tyr), cytoplasmic + 20 tRNA(Ala), cytoplasmic + 10 tRNA(Asn), cytoplasmic + 12 tRNA(Gln), cytoplasmic + 22 tRNA(Gly), cytoplasmic + 16 tRNA(Lys), cytoplasmic + 8 tRNA(Phe), cytoplasmic + 11 tRNA(Pro), cytoplasmic + 30 tRNA(Ser), cytoplasmic + 30 tRNA(Thr), cytoplasmic + 8 tRNA(Asp), cytoplasmic + KLMA 50433 peptide + 19 s_1583 + 15 s_1591 in the cytoplasm. r_KLMA_50433_peptide_translation, no gene assigned.
- 473 ATP + 946 H2O + 473 GTP + 18 Val-tRNA(Val) + 14 Ile-tRNA(Ile) + 29 Leu-tRNA(Leu) + 5 Trp-tRNA(Trp) + 12 Met-tRNA(Met) + 5 Cys-tRNA(Cys) + 6 His-tRNA(His) + 13 Tyr-tRNA(Tyr) + 24 Ala-tRNA(Ala) + 8 Asn-tRNA(Asn) + 10 Gln-tRNA(Gln) + 12 Gly-tRNA(Gly) + 14 Lys-tRNA(Lys) + 9 Phe-tRNA(Phe) + 7 Pro-tRNA(Pro) + 16 Ser-tRNA(Ser) + 12 Thr-tRNA(Thr) + 7 Asp-tRNA(Asp) + 8 s_0428 + 7 s_0748 -> 946 H+ + 473 ADP + 946 phosphate + 473 GDP + 18 tRNA(Val), cytoplasmic + 14 tRNA(Ile), cytoplasmic + 29 tRNA(Leu), cytoplasmic + 5 tRNA(Trp), cytoplasmic + 12 tRNA(Met), cytoplasmic + 5 tRNA(Cys), cytoplasmic + 6 tRNA(His), cytoplasmic + 13 tRNA(Tyr), cytoplasmic + 24 tRNA(Ala), cytoplasmic + 8 tRNA(Asn), cytoplasmic + 10 tRNA(Gln), cytoplasmic + 12 tRNA(Gly), cytoplasmic + 14 tRNA(Lys), cytoplasmic + 9 tRNA(Phe), cytoplasmic + 7 tRNA(Pro), cytoplasmic + 16 tRNA(Ser), cytoplasmic + 12 tRNA(Thr), cytoplasmic + 7 tRNA(Asp), cytoplasmic + KLMA 50434 peptide + 8 s_1583 + 7 s_1591 in the cytoplasm. r_KLMA_50434_peptide_translation, no gene assigned.
- 167 ATP + 334 H2O + 167 GTP + 11 Val-tRNA(Val) + 3 Ile-tRNA(Ile) + 6 Leu-tRNA(Leu) + 6 Met-tRNA(Met) + 2 Tyr-tRNA(Tyr) + 10 Ala-tRNA(Ala) + 2 Asn-tRNA(Asn) + 2 Gln-tRNA(Gln) + 4 Gly-tRNA(Gly) + 5 Lys-tRNA(Lys) + 5 Phe-tRNA(Phe) + 3 Pro-tRNA(Pro) + 7 Ser-tRNA(Ser) + 7 Thr-tRNA(Thr) + 4 Asp-tRNA(Asp) + s_0428 + 5 s_0748 -> 334 H+ + 167 ADP + 334 phosphate + 167 GDP + 11 tRNA(Val), cytoplasmic + 3 tRNA(Ile), cytoplasmic + 6 tRNA(Leu), cytoplasmic + 6 tRNA(Met), cytoplasmic + 2 tRNA(Tyr), cytoplasmic + 10 tRNA(Ala), cytoplasmic + 2 tRNA(Asn), cytoplasmic + 2 tRNA(Gln), cytoplasmic + 4 tRNA(Gly), cytoplasmic + 5 tRNA(Lys), cytoplasmic + 5 tRNA(Phe), cytoplasmic + 3 tRNA(Pro), cytoplasmic + 7 tRNA(Ser), cytoplasmic + 7 tRNA(Thr), cytoplasmic + 4 tRNA(Asp), cytoplasmic + KLMA 50447 peptide + s_1583 + 5 s_1591 in the cytoplasm. r_KLMA_50447_peptide_translation, no gene assigned.
- 827 ATP + 1654 H2O + 827 GTP + 28 Val-tRNA(Val) + 33 Ile-tRNA(Ile) + 43 Leu-tRNA(Leu) + Trp-tRNA(Trp) + 6 Met-tRNA(Met) + 5 Cys-tRNA(Cys) + 7 His-tRNA(His) + 13 Tyr-tRNA(Tyr) + 27 Ala-tRNA(Ala) + 17 Asn-tRNA(Asn) + 15 Gln-tRNA(Gln) + 24 Gly-tRNA(Gly) + 27 Lys-tRNA(Lys) + 18 Phe-tRNA(Phe) + 19 Pro-tRNA(Pro) + 37 Ser-tRNA(Ser) + 27 Thr-tRNA(Thr) + 31 Asp-tRNA(Asp) + 17 s_0428 + 18 s_0748 -> 1654 H+ + 827 ADP + 1654 phosphate + 827 GDP + 28 tRNA(Val), cytoplasmic + 33 tRNA(Ile), cytoplasmic + 43 tRNA(Leu), cytoplasmic + tRNA(Trp), cytoplasmic + 6 tRNA(Met), cytoplasmic + 5 tRNA(Cys), cytoplasmic + 7 tRNA(His), cytoplasmic + 13 tRNA(Tyr), cytoplasmic + 27 tRNA(Ala), cytoplasmic + 17 tRNA(Asn), cytoplasmic + 15 tRNA(Gln), cytoplasmic + 24 tRNA(Gly), cytoplasmic + 27 tRNA(Lys), cytoplasmic + 18 tRNA(Phe), cytoplasmic + 19 tRNA(Pro), cytoplasmic + 37 tRNA(Ser), cytoplasmic + 27 tRNA(Thr), cytoplasmic + 31 tRNA(Asp), cytoplasmic + KLMA 50452 peptide + 17 s_1583 + 18 s_1591 in the cytoplasm. r_KLMA_50452_peptide_translation, no gene assigned.
- 299 ATP + 598 H2O + 299 GTP + 14 Val-tRNA(Val) + 11 Ile-tRNA(Ile) + 8 Leu-tRNA(Leu) + 2 Met-tRNA(Met) + Cys-tRNA(Cys) + 2 His-tRNA(His) + 4 Tyr-tRNA(Tyr) + 14 Ala-tRNA(Ala) + 4 Asn-tRNA(Asn) + 8 Gln-tRNA(Gln) + 18 Gly-tRNA(Gly) + 7 Lys-tRNA(Lys) + 4 Phe-tRNA(Phe) + 5 Pro-tRNA(Pro) + 10 Ser-tRNA(Ser) + 11 Thr-tRNA(Thr) + 10 Asp-tRNA(Asp) + 9 s_0428 + 7 s_0748 -> 598 H+ + 299 ADP + 598 phosphate + 299 GDP + 14 tRNA(Val), cytoplasmic + 11 tRNA(Ile), cytoplasmic + 8 tRNA(Leu), cytoplasmic + 2 tRNA(Met), cytoplasmic + tRNA(Cys), cytoplasmic + 2 tRNA(His), cytoplasmic + 4 tRNA(Tyr), cytoplasmic + 14 tRNA(Ala), cytoplasmic + 4 tRNA(Asn), cytoplasmic + 8 tRNA(Gln), cytoplasmic + 18 tRNA(Gly), cytoplasmic + 7 tRNA(Lys), cytoplasmic + 4 tRNA(Phe), cytoplasmic + 5 tRNA(Pro), cytoplasmic + 10 tRNA(Ser), cytoplasmic + 11 tRNA(Thr), cytoplasmic + 10 tRNA(Asp), cytoplasmic + KLMA 50459 peptide + 9 s_1583 + 7 s_1591 in the cytoplasm. r_KLMA_50459_peptide_translation, no gene assigned.
- 477 ATP + 954 H2O + 477 GTP + 27 Val-tRNA(Val) + 23 Ile-tRNA(Ile) + 13 Leu-tRNA(Leu) + Trp-tRNA(Trp) + 4 Met-tRNA(Met) + 3 Cys-tRNA(Cys) + 7 His-tRNA(His) + 5 Tyr-tRNA(Tyr) + 12 Ala-tRNA(Ala) + 8 Asn-tRNA(Asn) + 8 Gln-tRNA(Gln) + 21 Gly-tRNA(Gly) + 17 Lys-tRNA(Lys) + 9 Phe-tRNA(Phe) + 5 Pro-tRNA(Pro) + 19 Ser-tRNA(Ser) + 17 Thr-tRNA(Thr) + 16 Asp-tRNA(Asp) + 6 s_0428 + 17 s_0748 -> 954 H+ + 477 ADP + 954 phosphate + 477 GDP + 27 tRNA(Val), cytoplasmic + 23 tRNA(Ile), cytoplasmic + 13 tRNA(Leu), cytoplasmic + tRNA(Trp), cytoplasmic + 4 tRNA(Met), cytoplasmic + 3 tRNA(Cys), cytoplasmic + 7 tRNA(His), cytoplasmic + 5 tRNA(Tyr), cytoplasmic + 12 tRNA(Ala), cytoplasmic + 8 tRNA(Asn), cytoplasmic + 8 tRNA(Gln), cytoplasmic + 21 tRNA(Gly), cytoplasmic + 17 tRNA(Lys), cytoplasmic + 9 tRNA(Phe), cytoplasmic + 5 tRNA(Pro), cytoplasmic + 19 tRNA(Ser), cytoplasmic + 17 tRNA(Thr), cytoplasmic + 16 tRNA(Asp), cytoplasmic + KLMA 50467 peptide + 6 s_1583 + 17 s_1591 in the cytoplasm. r_KLMA_50467_peptide_translation, no gene assigned.
- 347 ATP + 694 H2O + 347 GTP + 13 Val-tRNA(Val) + 6 Ile-tRNA(Ile) + 22 Leu-tRNA(Leu) + Trp-tRNA(Trp) + 6 Met-tRNA(Met) + 3 His-tRNA(His) + 5 Tyr-tRNA(Tyr) + 7 Ala-tRNA(Ala) + 5 Asn-tRNA(Asn) + 6 Gln-tRNA(Gln) + 10 Gly-tRNA(Gly) + 27 Lys-tRNA(Lys) + 3 Phe-tRNA(Phe) + Pro-tRNA(Pro) + 13 Ser-tRNA(Ser) + 11 Thr-tRNA(Thr) + 9 Asp-tRNA(Asp) + 7 s_0428 + 18 s_0748 -> 694 H+ + 347 ADP + 694 phosphate + 347 GDP + 13 tRNA(Val), cytoplasmic + 6 tRNA(Ile), cytoplasmic + 22 tRNA(Leu), cytoplasmic + tRNA(Trp), cytoplasmic + 6 tRNA(Met), cytoplasmic + 3 tRNA(His), cytoplasmic + 5 tRNA(Tyr), cytoplasmic + 7 tRNA(Ala), cytoplasmic + 5 tRNA(Asn), cytoplasmic + 6 tRNA(Gln), cytoplasmic + 10 tRNA(Gly), cytoplasmic + 27 tRNA(Lys), cytoplasmic + 3 tRNA(Phe), cytoplasmic + tRNA(Pro), cytoplasmic + 13 tRNA(Ser), cytoplasmic + 11 tRNA(Thr), cytoplasmic + 9 tRNA(Asp), cytoplasmic + KLMA 50469 peptide + 7 s_1583 + 18 s_1591 in the cytoplasm. r_KLMA_50469_peptide_translation, no gene assigned.
- 2067 ATP + 4134 H2O + 2067 GTP + 80 Val-tRNA(Val) + 66 Ile-tRNA(Ile) + 103 Leu-tRNA(Leu) + 9 Trp-tRNA(Trp) + 7 Met-tRNA(Met) + 3 Cys-tRNA(Cys) + 9 His-tRNA(His) + 42 Tyr-tRNA(Tyr) + 73 Ala-tRNA(Ala) + 60 Asn-tRNA(Asn) + 36 Gln-tRNA(Gln) + 54 Gly-tRNA(Gly) + 69 Lys-tRNA(Lys) + 54 Phe-tRNA(Phe) + 46 Pro-tRNA(Pro) + 86 Ser-tRNA(Ser) + 55 Thr-tRNA(Thr) + 60 Asp-tRNA(Asp) + 39 s_0428 + 82 s_0748 -> 4134 H+ + 2067 ADP + 4134 phosphate + 2067 GDP + 80 tRNA(Val), cytoplasmic + 66 tRNA(Ile), cytoplasmic + 103 tRNA(Leu), cytoplasmic + 9 tRNA(Trp), cytoplasmic + 7 tRNA(Met), cytoplasmic + 3 tRNA(Cys), cytoplasmic + 9 tRNA(His), cytoplasmic + 42 tRNA(Tyr), cytoplasmic + 73 tRNA(Ala), cytoplasmic + 60 tRNA(Asn), cytoplasmic + 36 tRNA(Gln), cytoplasmic + 54 tRNA(Gly), cytoplasmic + 69 tRNA(Lys), cytoplasmic + 54 tRNA(Phe), cytoplasmic + 46 tRNA(Pro), cytoplasmic + 86 tRNA(Ser), cytoplasmic + 55 tRNA(Thr), cytoplasmic + 60 tRNA(Asp), cytoplasmic + KLMA 50471 peptide + 39 s_1583 + 82 s_1591 in the cytoplasm. r_KLMA_50471_peptide_translation, no gene assigned.
- 521 ATP + 1042 H2O + 521 GTP + 27 Val-tRNA(Val) + 10 Ile-tRNA(Ile) + 29 Leu-tRNA(Leu) + 6 Trp-tRNA(Trp) + 3 Met-tRNA(Met) + 10 Cys-tRNA(Cys) + 6 His-tRNA(His) + 9 Tyr-tRNA(Tyr) + 13 Ala-tRNA(Ala) + 14 Asn-tRNA(Asn) + 12 Gln-tRNA(Gln) + 18 Gly-tRNA(Gly) + 21 Lys-tRNA(Lys) + 9 Phe-tRNA(Phe) + 5 Pro-tRNA(Pro) + 15 Ser-tRNA(Ser) + 14 Thr-tRNA(Thr) + 21 Asp-tRNA(Asp) + 6 s_0428 + 12 s_0748 -> 1042 H+ + 521 ADP + 1042 phosphate + 521 GDP + 27 tRNA(Val), cytoplasmic + 10 tRNA(Ile), cytoplasmic + 29 tRNA(Leu), cytoplasmic + 6 tRNA(Trp), cytoplasmic + 3 tRNA(Met), cytoplasmic + 10 tRNA(Cys), cytoplasmic + 6 tRNA(His), cytoplasmic + 9 tRNA(Tyr), cytoplasmic + 13 tRNA(Ala), cytoplasmic + 14 tRNA(Asn), cytoplasmic + 12 tRNA(Gln), cytoplasmic + 18 tRNA(Gly), cytoplasmic + 21 tRNA(Lys), cytoplasmic + 9 tRNA(Phe), cytoplasmic + 5 tRNA(Pro), cytoplasmic + 15 tRNA(Ser), cytoplasmic + 14 tRNA(Thr), cytoplasmic + 21 tRNA(Asp), cytoplasmic + KLMA 50477 peptide + 6 s_1583 + 12 s_1591 in the cytoplasm. r_KLMA_50477_peptide_translation, no gene assigned.
- 341 ATP + 682 H2O + 341 GTP + 18 Val-tRNA(Val) + 13 Ile-tRNA(Ile) + 17 Leu-tRNA(Leu) + 2 Trp-tRNA(Trp) + 4 Met-tRNA(Met) + 2 Cys-tRNA(Cys) + 2 His-tRNA(His) + 2 Tyr-tRNA(Tyr) + 17 Ala-tRNA(Ala) + 9 Asn-tRNA(Asn) + 2 Gln-tRNA(Gln) + 13 Gly-tRNA(Gly) + 5 Lys-tRNA(Lys) + 19 Phe-tRNA(Phe) + 2 Pro-tRNA(Pro) + 16 Ser-tRNA(Ser) + 11 Thr-tRNA(Thr) + 4 Asp-tRNA(Asp) + 11 s_0428 + s_0748 -> 682 H+ + 341 ADP + 682 phosphate + 341 GDP + 18 tRNA(Val), cytoplasmic + 13 tRNA(Ile), cytoplasmic + 17 tRNA(Leu), cytoplasmic + 2 tRNA(Trp), cytoplasmic + 4 tRNA(Met), cytoplasmic + 2 tRNA(Cys), cytoplasmic + 2 tRNA(His), cytoplasmic + 2 tRNA(Tyr), cytoplasmic + 17 tRNA(Ala), cytoplasmic + 9 tRNA(Asn), cytoplasmic + 2 tRNA(Gln), cytoplasmic + 13 tRNA(Gly), cytoplasmic + 5 tRNA(Lys), cytoplasmic + 19 tRNA(Phe), cytoplasmic + 2 tRNA(Pro), cytoplasmic + 16 tRNA(Ser), cytoplasmic + 11 tRNA(Thr), cytoplasmic + 4 tRNA(Asp), cytoplasmic + KLMA 50482 peptide + 11 s_1583 + s_1591 in the cytoplasm. r_KLMA_50482_peptide_translation, no gene assigned.
- 1063 ATP + 2126 H2O + 1063 GTP + 41 Val-tRNA(Val) + 33 Ile-tRNA(Ile) + 48 Leu-tRNA(Leu) + 4 Trp-tRNA(Trp) + 12 Met-tRNA(Met) + 5 Cys-tRNA(Cys) + 6 His-tRNA(His) + 22 Tyr-tRNA(Tyr) + 43 Ala-tRNA(Ala) + 38 Asn-tRNA(Asn) + 14 Gln-tRNA(Gln) + 32 Gly-tRNA(Gly) + 36 Lys-tRNA(Lys) + 24 Phe-tRNA(Phe) + 22 Pro-tRNA(Pro) + 38 Ser-tRNA(Ser) + 23 Thr-tRNA(Thr) + 37 Asp-tRNA(Asp) + 21 s_0428 + 32 s_0748 -> 2126 H+ + 1063 ADP + 2126 phosphate + 1063 GDP + 41 tRNA(Val), cytoplasmic + 33 tRNA(Ile), cytoplasmic + 48 tRNA(Leu), cytoplasmic + 4 tRNA(Trp), cytoplasmic + 12 tRNA(Met), cytoplasmic + 5 tRNA(Cys), cytoplasmic + 6 tRNA(His), cytoplasmic + 22 tRNA(Tyr), cytoplasmic + 43 tRNA(Ala), cytoplasmic + 38 tRNA(Asn), cytoplasmic + 14 tRNA(Gln), cytoplasmic + 32 tRNA(Gly), cytoplasmic + 36 tRNA(Lys), cytoplasmic + 24 tRNA(Phe), cytoplasmic + 22 tRNA(Pro), cytoplasmic + 38 tRNA(Ser), cytoplasmic + 23 tRNA(Thr), cytoplasmic + 37 tRNA(Asp), cytoplasmic + KLMA 50488 peptide + 21 s_1583 + 32 s_1591 in the cytoplasm. r_KLMA_50488_peptide_translation, no gene assigned.
- 1081 ATP + 2162 H2O + 1081 GTP + 35 Val-tRNA(Val) + 34 Ile-tRNA(Ile) + 56 Leu-tRNA(Leu) + 11 Trp-tRNA(Trp) + 10 Met-tRNA(Met) + 3 Cys-tRNA(Cys) + 14 His-tRNA(His) + 22 Tyr-tRNA(Tyr) + 21 Ala-tRNA(Ala) + 26 Asn-tRNA(Asn) + 23 Gln-tRNA(Gln) + 24 Gly-tRNA(Gly) + 34 Lys-tRNA(Lys) + 18 Phe-tRNA(Phe) + 28 Pro-tRNA(Pro) + 55 Ser-tRNA(Ser) + 22 Thr-tRNA(Thr) + 37 Asp-tRNA(Asp) + 26 s_0428 + 41 s_0748 -> 2162 H+ + 1081 ADP + 2162 phosphate + 1081 GDP + 35 tRNA(Val), cytoplasmic + 34 tRNA(Ile), cytoplasmic + 56 tRNA(Leu), cytoplasmic + 11 tRNA(Trp), cytoplasmic + 10 tRNA(Met), cytoplasmic + 3 tRNA(Cys), cytoplasmic + 14 tRNA(His), cytoplasmic + 22 tRNA(Tyr), cytoplasmic + 21 tRNA(Ala), cytoplasmic + 26 tRNA(Asn), cytoplasmic + 23 tRNA(Gln), cytoplasmic + 24 tRNA(Gly), cytoplasmic + 34 tRNA(Lys), cytoplasmic + 18 tRNA(Phe), cytoplasmic + 28 tRNA(Pro), cytoplasmic + 55 tRNA(Ser), cytoplasmic + 22 tRNA(Thr), cytoplasmic + 37 tRNA(Asp), cytoplasmic + KLMA 50492 peptide + 26 s_1583 + 41 s_1591 in the cytoplasm. r_KLMA_50492_peptide_translation, no gene assigned.
- 913 ATP + 1826 H2O + 913 GTP + 34 Val-tRNA(Val) + 25 Ile-tRNA(Ile) + 38 Leu-tRNA(Leu) + 14 Met-tRNA(Met) + Cys-tRNA(Cys) + 3 His-tRNA(His) + 7 Tyr-tRNA(Tyr) + 65 Ala-tRNA(Ala) + 14 Asn-tRNA(Asn) + 8 Gln-tRNA(Gln) + 34 Gly-tRNA(Gly) + 34 Lys-tRNA(Lys) + 13 Phe-tRNA(Phe) + 31 Pro-tRNA(Pro) + 35 Ser-tRNA(Ser) + 27 Thr-tRNA(Thr) + 18 Asp-tRNA(Asp) + 23 s_0428 + 32 s_0748 -> 1826 H+ + 913 ADP + 1826 phosphate + 913 GDP + 34 tRNA(Val), cytoplasmic + 25 tRNA(Ile), cytoplasmic + 38 tRNA(Leu), cytoplasmic + 14 tRNA(Met), cytoplasmic + tRNA(Cys), cytoplasmic + 3 tRNA(His), cytoplasmic + 7 tRNA(Tyr), cytoplasmic + 65 tRNA(Ala), cytoplasmic + 14 tRNA(Asn), cytoplasmic + 8 tRNA(Gln), cytoplasmic + 34 tRNA(Gly), cytoplasmic + 34 tRNA(Lys), cytoplasmic + 13 tRNA(Phe), cytoplasmic + 31 tRNA(Pro), cytoplasmic + 35 tRNA(Ser), cytoplasmic + 27 tRNA(Thr), cytoplasmic + 18 tRNA(Asp), cytoplasmic + KLMA 50493 peptide + 23 s_1583 + 32 s_1591 in the cytoplasm. r_KLMA_50493_peptide_translation, no gene assigned.
- 731 ATP + 1462 H2O + 731 GTP + 32 Val-tRNA(Val) + 28 Ile-tRNA(Ile) + 33 Leu-tRNA(Leu) + 2 Trp-tRNA(Trp) + 5 Met-tRNA(Met) + 9 Cys-tRNA(Cys) + 6 His-tRNA(His) + 6 Tyr-tRNA(Tyr) + 29 Ala-tRNA(Ala) + 15 Asn-tRNA(Asn) + 9 Gln-tRNA(Gln) + 29 Gly-tRNA(Gly) + 31 Lys-tRNA(Lys) + 11 Phe-tRNA(Phe) + 21 Pro-tRNA(Pro) + 26 Ser-tRNA(Ser) + 14 Thr-tRNA(Thr) + 23 Asp-tRNA(Asp) + 12 s_0428 + 24 s_0748 -> 1462 H+ + 731 ADP + 1462 phosphate + 731 GDP + 32 tRNA(Val), cytoplasmic + 28 tRNA(Ile), cytoplasmic + 33 tRNA(Leu), cytoplasmic + 2 tRNA(Trp), cytoplasmic + 5 tRNA(Met), cytoplasmic + 9 tRNA(Cys), cytoplasmic + 6 tRNA(His), cytoplasmic + 6 tRNA(Tyr), cytoplasmic + 29 tRNA(Ala), cytoplasmic + 15 tRNA(Asn), cytoplasmic + 9 tRNA(Gln), cytoplasmic + 29 tRNA(Gly), cytoplasmic + 31 tRNA(Lys), cytoplasmic + 11 tRNA(Phe), cytoplasmic + 21 tRNA(Pro), cytoplasmic + 26 tRNA(Ser), cytoplasmic + 14 tRNA(Thr), cytoplasmic + 23 tRNA(Asp), cytoplasmic + KLMA 50503 peptide + 12 s_1583 + 24 s_1591 in the cytoplasm. r_KLMA_50503_peptide_translation, no gene assigned.
- 1793 ATP + 3586 H2O + 1793 GTP + 60 Val-tRNA(Val) + 53 Ile-tRNA(Ile) + 85 Leu-tRNA(Leu) + 16 Trp-tRNA(Trp) + 14 Met-tRNA(Met) + 11 Cys-tRNA(Cys) + 25 His-tRNA(His) + 20 Tyr-tRNA(Tyr) + 66 Ala-tRNA(Ala) + 40 Asn-tRNA(Asn) + 22 Gln-tRNA(Gln) + 55 Gly-tRNA(Gly) + 50 Lys-tRNA(Lys) + 39 Phe-tRNA(Phe) + 36 Pro-tRNA(Pro) + 88 Ser-tRNA(Ser) + 56 Thr-tRNA(Thr) + 45 Asp-tRNA(Asp) + 41 s_0428 + 74 s_0748 -> 3586 H+ + 1793 ADP + 3586 phosphate + 1793 GDP + 60 tRNA(Val), cytoplasmic + 53 tRNA(Ile), cytoplasmic + 85 tRNA(Leu), cytoplasmic + 16 tRNA(Trp), cytoplasmic + 14 tRNA(Met), cytoplasmic + 11 tRNA(Cys), cytoplasmic + 25 tRNA(His), cytoplasmic + 20 tRNA(Tyr), cytoplasmic + 66 tRNA(Ala), cytoplasmic + 40 tRNA(Asn), cytoplasmic + 22 tRNA(Gln), cytoplasmic + 55 tRNA(Gly), cytoplasmic + 50 tRNA(Lys), cytoplasmic + 39 tRNA(Phe), cytoplasmic + 36 tRNA(Pro), cytoplasmic + 88 tRNA(Ser), cytoplasmic + 56 tRNA(Thr), cytoplasmic + 45 tRNA(Asp), cytoplasmic + KLMA 50506 peptide + 41 s_1583 + 74 s_1591 in the cytoplasm. r_KLMA_50506_peptide_translation, no gene assigned.
- 1663 ATP + 3326 H2O + 1663 GTP + 43 Val-tRNA(Val) + 63 Ile-tRNA(Ile) + 81 Leu-tRNA(Leu) + 13 Trp-tRNA(Trp) + 20 Met-tRNA(Met) + 11 Cys-tRNA(Cys) + 13 His-tRNA(His) + 38 Tyr-tRNA(Tyr) + 47 Ala-tRNA(Ala) + 48 Asn-tRNA(Asn) + 19 Gln-tRNA(Gln) + 65 Gly-tRNA(Gly) + 44 Lys-tRNA(Lys) + 59 Phe-tRNA(Phe) + 24 Pro-tRNA(Pro) + 91 Ser-tRNA(Ser) + 48 Thr-tRNA(Thr) + 37 Asp-tRNA(Asp) + 35 s_0428 + 32 s_0748 -> 3326 H+ + 1663 ADP + 3326 phosphate + 1663 GDP + 43 tRNA(Val), cytoplasmic + 63 tRNA(Ile), cytoplasmic + 81 tRNA(Leu), cytoplasmic + 13 tRNA(Trp), cytoplasmic + 20 tRNA(Met), cytoplasmic + 11 tRNA(Cys), cytoplasmic + 13 tRNA(His), cytoplasmic + 38 tRNA(Tyr), cytoplasmic + 47 tRNA(Ala), cytoplasmic + 48 tRNA(Asn), cytoplasmic + 19 tRNA(Gln), cytoplasmic + 65 tRNA(Gly), cytoplasmic + 44 tRNA(Lys), cytoplasmic + 59 tRNA(Phe), cytoplasmic + 24 tRNA(Pro), cytoplasmic + 91 tRNA(Ser), cytoplasmic + 48 tRNA(Thr), cytoplasmic + 37 tRNA(Asp), cytoplasmic + KLMA 50507 peptide + 35 s_1583 + 32 s_1591 in the cytoplasm. r_KLMA_50507_peptide_translation, no gene assigned.
- 935 ATP + 1870 H2O + 935 GTP + 35 Val-tRNA(Val) + 32 Ile-tRNA(Ile) + 55 Leu-tRNA(Leu) + 3 Trp-tRNA(Trp) + 11 Met-tRNA(Met) + 4 Cys-tRNA(Cys) + 11 His-tRNA(His) + 19 Tyr-tRNA(Tyr) + 31 Ala-tRNA(Ala) + 30 Asn-tRNA(Asn) + 14 Gln-tRNA(Gln) + 27 Gly-tRNA(Gly) + 37 Lys-tRNA(Lys) + 11 Phe-tRNA(Phe) + 26 Pro-tRNA(Pro) + 30 Ser-tRNA(Ser) + 23 Thr-tRNA(Thr) + 23 Asp-tRNA(Asp) + 19 s_0428 + 26 s_0748 -> 1870 H+ + 935 ADP + 1870 phosphate + 935 GDP + 35 tRNA(Val), cytoplasmic + 32 tRNA(Ile), cytoplasmic + 55 tRNA(Leu), cytoplasmic + 3 tRNA(Trp), cytoplasmic + 11 tRNA(Met), cytoplasmic + 4 tRNA(Cys), cytoplasmic + 11 tRNA(His), cytoplasmic + 19 tRNA(Tyr), cytoplasmic + 31 tRNA(Ala), cytoplasmic + 30 tRNA(Asn), cytoplasmic + 14 tRNA(Gln), cytoplasmic + 27 tRNA(Gly), cytoplasmic + 37 tRNA(Lys), cytoplasmic + 11 tRNA(Phe), cytoplasmic + 26 tRNA(Pro), cytoplasmic + 30 tRNA(Ser), cytoplasmic + 23 tRNA(Thr), cytoplasmic + 23 tRNA(Asp), cytoplasmic + KLMA 50513 peptide + 19 s_1583 + 26 s_1591 in the cytoplasm. r_KLMA_50513_peptide_translation, no gene assigned.
- 591 ATP + 1182 H2O + 591 GTP + 26 Val-tRNA(Val) + 17 Ile-tRNA(Ile) + 26 Leu-tRNA(Leu) + 3 Trp-tRNA(Trp) + 6 Met-tRNA(Met) + 7 Cys-tRNA(Cys) + 6 His-tRNA(His) + 15 Tyr-tRNA(Tyr) + 19 Ala-tRNA(Ala) + 16 Asn-tRNA(Asn) + 9 Gln-tRNA(Gln) + 15 Gly-tRNA(Gly) + 21 Lys-tRNA(Lys) + 14 Phe-tRNA(Phe) + 16 Pro-tRNA(Pro) + 19 Ser-tRNA(Ser) + 15 Thr-tRNA(Thr) + 16 Asp-tRNA(Asp) + 9 s_0428 + 20 s_0748 -> 1182 H+ + 591 ADP + 1182 phosphate + 591 GDP + 26 tRNA(Val), cytoplasmic + 17 tRNA(Ile), cytoplasmic + 26 tRNA(Leu), cytoplasmic + 3 tRNA(Trp), cytoplasmic + 6 tRNA(Met), cytoplasmic + 7 tRNA(Cys), cytoplasmic + 6 tRNA(His), cytoplasmic + 15 tRNA(Tyr), cytoplasmic + 19 tRNA(Ala), cytoplasmic + 16 tRNA(Asn), cytoplasmic + 9 tRNA(Gln), cytoplasmic + 15 tRNA(Gly), cytoplasmic + 21 tRNA(Lys), cytoplasmic + 14 tRNA(Phe), cytoplasmic + 16 tRNA(Pro), cytoplasmic + 19 tRNA(Ser), cytoplasmic + 15 tRNA(Thr), cytoplasmic + 16 tRNA(Asp), cytoplasmic + KLMA 50519 peptide + 9 s_1583 + 20 s_1591 in the cytoplasm. r_KLMA_50519_peptide_translation, no gene assigned.
- 1371 ATP + 2742 H2O + 1371 GTP + 66 Val-tRNA(Val) + 38 Ile-tRNA(Ile) + 51 Leu-tRNA(Leu) + 13 Trp-tRNA(Trp) + 9 Met-tRNA(Met) + 8 Cys-tRNA(Cys) + 23 His-tRNA(His) + 28 Tyr-tRNA(Tyr) + 57 Ala-tRNA(Ala) + 17 Asn-tRNA(Asn) + 17 Gln-tRNA(Gln) + 62 Gly-tRNA(Gly) + 37 Lys-tRNA(Lys) + 24 Phe-tRNA(Phe) + 39 Pro-tRNA(Pro) + 46 Ser-tRNA(Ser) + 37 Thr-tRNA(Thr) + 38 Asp-tRNA(Asp) + 31 s_0428 + 44 s_0748 -> 2742 H+ + 1371 ADP + 2742 phosphate + 1371 GDP + 66 tRNA(Val), cytoplasmic + 38 tRNA(Ile), cytoplasmic + 51 tRNA(Leu), cytoplasmic + 13 tRNA(Trp), cytoplasmic + 9 tRNA(Met), cytoplasmic + 8 tRNA(Cys), cytoplasmic + 23 tRNA(His), cytoplasmic + 28 tRNA(Tyr), cytoplasmic + 57 tRNA(Ala), cytoplasmic + 17 tRNA(Asn), cytoplasmic + 17 tRNA(Gln), cytoplasmic + 62 tRNA(Gly), cytoplasmic + 37 tRNA(Lys), cytoplasmic + 24 tRNA(Phe), cytoplasmic + 39 tRNA(Pro), cytoplasmic + 46 tRNA(Ser), cytoplasmic + 37 tRNA(Thr), cytoplasmic + 38 tRNA(Asp), cytoplasmic + KLMA 50533 peptide + 31 s_1583 + 44 s_1591 in the cytoplasm. r_KLMA_50533_peptide_translation, no gene assigned.
- 707 ATP + 1414 H2O + 707 GTP + 13 Val-tRNA(Val) + 22 Ile-tRNA(Ile) + 40 Leu-tRNA(Leu) + 3 Trp-tRNA(Trp) + 9 Met-tRNA(Met) + 4 Cys-tRNA(Cys) + 6 His-tRNA(His) + 15 Tyr-tRNA(Tyr) + 10 Ala-tRNA(Ala) + 22 Asn-tRNA(Asn) + 10 Gln-tRNA(Gln) + 14 Gly-tRNA(Gly) + 25 Lys-tRNA(Lys) + 16 Phe-tRNA(Phe) + 14 Pro-tRNA(Pro) + 30 Ser-tRNA(Ser) + 21 Thr-tRNA(Thr) + 31 Asp-tRNA(Asp) + 17 s_0428 + 31 s_0748 -> 1414 H+ + 707 ADP + 1414 phosphate + 707 GDP + 13 tRNA(Val), cytoplasmic + 22 tRNA(Ile), cytoplasmic + 40 tRNA(Leu), cytoplasmic + 3 tRNA(Trp), cytoplasmic + 9 tRNA(Met), cytoplasmic + 4 tRNA(Cys), cytoplasmic + 6 tRNA(His), cytoplasmic + 15 tRNA(Tyr), cytoplasmic + 10 tRNA(Ala), cytoplasmic + 22 tRNA(Asn), cytoplasmic + 10 tRNA(Gln), cytoplasmic + 14 tRNA(Gly), cytoplasmic + 25 tRNA(Lys), cytoplasmic + 16 tRNA(Phe), cytoplasmic + 14 tRNA(Pro), cytoplasmic + 30 tRNA(Ser), cytoplasmic + 21 tRNA(Thr), cytoplasmic + 31 tRNA(Asp), cytoplasmic + KLMA 50536 peptide + 17 s_1583 + 31 s_1591 in the cytoplasm. r_KLMA_50536_peptide_translation, no gene assigned.
- 331 ATP + 662 H2O + 331 GTP + 13 Val-tRNA(Val) + 11 Ile-tRNA(Ile) + 19 Leu-tRNA(Leu) + 2 Trp-tRNA(Trp) + 4 Met-tRNA(Met) + 3 Cys-tRNA(Cys) + 4 His-tRNA(His) + 7 Tyr-tRNA(Tyr) + 16 Ala-tRNA(Ala) + 6 Asn-tRNA(Asn) + 6 Gln-tRNA(Gln) + 13 Gly-tRNA(Gly) + 10 Lys-tRNA(Lys) + 4 Phe-tRNA(Phe) + 10 Pro-tRNA(Pro) + 9 Ser-tRNA(Ser) + 15 Thr-tRNA(Thr) + 2 Asp-tRNA(Asp) + 4 s_0428 + 7 s_0748 -> 662 H+ + 331 ADP + 662 phosphate + 331 GDP + 13 tRNA(Val), cytoplasmic + 11 tRNA(Ile), cytoplasmic + 19 tRNA(Leu), cytoplasmic + 2 tRNA(Trp), cytoplasmic + 4 tRNA(Met), cytoplasmic + 3 tRNA(Cys), cytoplasmic + 4 tRNA(His), cytoplasmic + 7 tRNA(Tyr), cytoplasmic + 16 tRNA(Ala), cytoplasmic + 6 tRNA(Asn), cytoplasmic + 6 tRNA(Gln), cytoplasmic + 13 tRNA(Gly), cytoplasmic + 10 tRNA(Lys), cytoplasmic + 4 tRNA(Phe), cytoplasmic + 10 tRNA(Pro), cytoplasmic + 9 tRNA(Ser), cytoplasmic + 15 tRNA(Thr), cytoplasmic + 2 tRNA(Asp), cytoplasmic + KLMA 50550 peptide + 4 s_1583 + 7 s_1591 in the cytoplasm. r_KLMA_50550_peptide_translation, no gene assigned.
- 299 ATP + 598 H2O + 299 GTP + 9 Val-tRNA(Val) + 15 Ile-tRNA(Ile) + 7 Leu-tRNA(Leu) + Trp-tRNA(Trp) + 5 Met-tRNA(Met) + 7 Cys-tRNA(Cys) + 2 His-tRNA(His) + 4 Tyr-tRNA(Tyr) + 10 Ala-tRNA(Ala) + 8 Asn-tRNA(Asn) + 6 Gln-tRNA(Gln) + 12 Gly-tRNA(Gly) + 8 Lys-tRNA(Lys) + 5 Phe-tRNA(Phe) + 7 Pro-tRNA(Pro) + 12 Ser-tRNA(Ser) + 11 Thr-tRNA(Thr) + 8 Asp-tRNA(Asp) + 4 s_0428 + 8 s_0748 -> 598 H+ + 299 ADP + 598 phosphate + 299 GDP + 9 tRNA(Val), cytoplasmic + 15 tRNA(Ile), cytoplasmic + 7 tRNA(Leu), cytoplasmic + tRNA(Trp), cytoplasmic + 5 tRNA(Met), cytoplasmic + 7 tRNA(Cys), cytoplasmic + 2 tRNA(His), cytoplasmic + 4 tRNA(Tyr), cytoplasmic + 10 tRNA(Ala), cytoplasmic + 8 tRNA(Asn), cytoplasmic + 6 tRNA(Gln), cytoplasmic + 12 tRNA(Gly), cytoplasmic + 8 tRNA(Lys), cytoplasmic + 5 tRNA(Phe), cytoplasmic + 7 tRNA(Pro), cytoplasmic + 12 tRNA(Ser), cytoplasmic + 11 tRNA(Thr), cytoplasmic + 8 tRNA(Asp), cytoplasmic + KLMA 50565 peptide + 4 s_1583 + 8 s_1591 in the cytoplasm. r_KLMA_50565_peptide_translation, no gene assigned.
- 609 ATP + 1218 H2O + 609 GTP + 15 Val-tRNA(Val) + 38 Ile-tRNA(Ile) + 43 Leu-tRNA(Leu) + 9 Trp-tRNA(Trp) + 13 Met-tRNA(Met) + 7 Cys-tRNA(Cys) + 12 His-tRNA(His) + 17 Tyr-tRNA(Tyr) + 17 Ala-tRNA(Ala) + 11 Asn-tRNA(Asn) + 14 Gln-tRNA(Gln) + 5 Gly-tRNA(Gly) + 18 Lys-tRNA(Lys) + 16 Phe-tRNA(Phe) + 4 Pro-tRNA(Pro) + 18 Ser-tRNA(Ser) + 19 Thr-tRNA(Thr) + 11 Asp-tRNA(Asp) + 9 s_0428 + 8 s_0748 -> 1218 H+ + 609 ADP + 1218 phosphate + 609 GDP + 15 tRNA(Val), cytoplasmic + 38 tRNA(Ile), cytoplasmic + 43 tRNA(Leu), cytoplasmic + 9 tRNA(Trp), cytoplasmic + 13 tRNA(Met), cytoplasmic + 7 tRNA(Cys), cytoplasmic + 12 tRNA(His), cytoplasmic + 17 tRNA(Tyr), cytoplasmic + 17 tRNA(Ala), cytoplasmic + 11 tRNA(Asn), cytoplasmic + 14 tRNA(Gln), cytoplasmic + 5 tRNA(Gly), cytoplasmic + 18 tRNA(Lys), cytoplasmic + 16 tRNA(Phe), cytoplasmic + 4 tRNA(Pro), cytoplasmic + 18 tRNA(Ser), cytoplasmic + 19 tRNA(Thr), cytoplasmic + 11 tRNA(Asp), cytoplasmic + KLMA 50573 peptide + 9 s_1583 + 8 s_1591 in the cytoplasm. r_KLMA_50573_peptide_translation, no gene assigned.
- 1735 ATP + 3470 H2O + 1735 GTP + 43 Val-tRNA(Val) + 70 Ile-tRNA(Ile) + 101 Leu-tRNA(Leu) + 9 Trp-tRNA(Trp) + 17 Met-tRNA(Met) + 9 Cys-tRNA(Cys) + 18 His-tRNA(His) + 29 Tyr-tRNA(Tyr) + 35 Ala-tRNA(Ala) + 45 Asn-tRNA(Asn) + 30 Gln-tRNA(Gln) + 34 Gly-tRNA(Gly) + 68 Lys-tRNA(Lys) + 44 Phe-tRNA(Phe) + 36 Pro-tRNA(Pro) + 79 Ser-tRNA(Ser) + 50 Thr-tRNA(Thr) + 57 Asp-tRNA(Asp) + 33 s_0428 + 60 s_0748 -> 3470 H+ + 1735 ADP + 3470 phosphate + 1735 GDP + 43 tRNA(Val), cytoplasmic + 70 tRNA(Ile), cytoplasmic + 101 tRNA(Leu), cytoplasmic + 9 tRNA(Trp), cytoplasmic + 17 tRNA(Met), cytoplasmic + 9 tRNA(Cys), cytoplasmic + 18 tRNA(His), cytoplasmic + 29 tRNA(Tyr), cytoplasmic + 35 tRNA(Ala), cytoplasmic + 45 tRNA(Asn), cytoplasmic + 30 tRNA(Gln), cytoplasmic + 34 tRNA(Gly), cytoplasmic + 68 tRNA(Lys), cytoplasmic + 44 tRNA(Phe), cytoplasmic + 36 tRNA(Pro), cytoplasmic + 79 tRNA(Ser), cytoplasmic + 50 tRNA(Thr), cytoplasmic + 57 tRNA(Asp), cytoplasmic + KLMA 50575 peptide + 33 s_1583 + 60 s_1591 in the cytoplasm. r_KLMA_50575_peptide_translation, no gene assigned.
- 649 ATP + 1298 H2O + 649 GTP + 23 Val-tRNA(Val) + 26 Ile-tRNA(Ile) + 33 Leu-tRNA(Leu) + 2 Trp-tRNA(Trp) + 5 Met-tRNA(Met) + 4 Cys-tRNA(Cys) + 9 His-tRNA(His) + 11 Tyr-tRNA(Tyr) + 16 Ala-tRNA(Ala) + 29 Asn-tRNA(Asn) + 6 Gln-tRNA(Gln) + 16 Gly-tRNA(Gly) + 21 Lys-tRNA(Lys) + 8 Phe-tRNA(Phe) + 15 Pro-tRNA(Pro) + 24 Ser-tRNA(Ser) + 14 Thr-tRNA(Thr) + 18 Asp-tRNA(Asp) + 24 s_0428 + 20 s_0748 -> 1298 H+ + 649 ADP + 1298 phosphate + 649 GDP + 23 tRNA(Val), cytoplasmic + 26 tRNA(Ile), cytoplasmic + 33 tRNA(Leu), cytoplasmic + 2 tRNA(Trp), cytoplasmic + 5 tRNA(Met), cytoplasmic + 4 tRNA(Cys), cytoplasmic + 9 tRNA(His), cytoplasmic + 11 tRNA(Tyr), cytoplasmic + 16 tRNA(Ala), cytoplasmic + 29 tRNA(Asn), cytoplasmic + 6 tRNA(Gln), cytoplasmic + 16 tRNA(Gly), cytoplasmic + 21 tRNA(Lys), cytoplasmic + 8 tRNA(Phe), cytoplasmic + 15 tRNA(Pro), cytoplasmic + 24 tRNA(Ser), cytoplasmic + 14 tRNA(Thr), cytoplasmic + 18 tRNA(Asp), cytoplasmic + KLMA 50578 peptide + 24 s_1583 + 20 s_1591 in the cytoplasm. r_KLMA_50578_peptide_translation, no gene assigned.
- 777 ATP + 1554 H2O + 777 GTP + 29 Val-tRNA(Val) + 38 Ile-tRNA(Ile) + 27 Leu-tRNA(Leu) + Trp-tRNA(Trp) + 8 Met-tRNA(Met) + 9 Cys-tRNA(Cys) + 10 His-tRNA(His) + 10 Tyr-tRNA(Tyr) + 17 Ala-tRNA(Ala) + 19 Asn-tRNA(Asn) + 22 Gln-tRNA(Gln) + 18 Gly-tRNA(Gly) + 38 Lys-tRNA(Lys) + 18 Phe-tRNA(Phe) + 15 Pro-tRNA(Pro) + 26 Ser-tRNA(Ser) + 22 Thr-tRNA(Thr) + 18 Asp-tRNA(Asp) + 17 s_0428 + 26 s_0748 -> 1554 H+ + 777 ADP + 1554 phosphate + 777 GDP + 29 tRNA(Val), cytoplasmic + 38 tRNA(Ile), cytoplasmic + 27 tRNA(Leu), cytoplasmic + tRNA(Trp), cytoplasmic + 8 tRNA(Met), cytoplasmic + 9 tRNA(Cys), cytoplasmic + 10 tRNA(His), cytoplasmic + 10 tRNA(Tyr), cytoplasmic + 17 tRNA(Ala), cytoplasmic + 19 tRNA(Asn), cytoplasmic + 22 tRNA(Gln), cytoplasmic + 18 tRNA(Gly), cytoplasmic + 38 tRNA(Lys), cytoplasmic + 18 tRNA(Phe), cytoplasmic + 15 tRNA(Pro), cytoplasmic + 26 tRNA(Ser), cytoplasmic + 22 tRNA(Thr), cytoplasmic + 18 tRNA(Asp), cytoplasmic + KLMA 50581 peptide + 17 s_1583 + 26 s_1591 in the cytoplasm. r_KLMA_50581_peptide_translation, no gene assigned.